Cardiolipin Biosynthesis CL(i-13:0/i-19:0/i-16:0/i-22:0) (SMP0059375, PW060314)

Organism: Homo sapiens
Category: Disease

Summary:
Cardiolipin (CL) is an important component of the inner mitochondrial membrane where it constitutes about 20% of the total lipid composition. It is essential for the optimal function of numerous enzymes that are involved in mitochondrial energy metabolism. (Wikipedia) Cardiolipin biosynthesis occurs mainly in the mitochondria, but there also exists an alternative synthesis route for CDP-diacylglycerol that takes place in the endoplasmic reticulum. This second route may supplement this pathway. All membrane-localized enzymes are coloured dark green in the image. First, dihydroxyacetone phosphate (or glycerone phosphate) from glycolysis is used by the cytosolic enzyme glycerol-3-phosphate dehydrogenase [NAD(+)] to synthesize sn-glycerol 3-phosphate. Second, the mitochondrial outer membrane enzyme glycerol-3-phosphate acyltransferase esterifies an acyl-group to the sn-1 position of sn-glycerol 3-phosphate to form 1-acyl-sn-glycerol 3-phosphate (lysophosphatidic acid or LPA). Third, the enzyme 1-acyl-sn-glycerol-3-phosphate acyltransferase converts LPA into phosphatidic acid (PA or 1,2-diacyl-sn-glycerol 3-phosphate) by esterifying an acyl-group to the sn-2 position of the glycerol backbone. PA is then transferred to the inner mitochondrial membrane to continue cardiolipin synthesis. Fourth, magnesium-dependent phosphatidate cytidylyltransferase catalyzes the conversion of PA into CDP-diacylglycerol. Fifth, CDP-diacylglycerol--glycerol-3-phosphate 3-phosphatidyltransferase synthesizes phosphatidylglycerophosphate (PGP). Sixth, phosphatidylglycerophosphatase and protein-tyrosine phosphatase dephosphorylates PGP to form phosphatidylglycerol (PG). Last, cardiolipin synthase catalyzes the synthesis of cardiolipin by transferring a phosphatidyl group from a second CDP-diacylglycerol to PG. It requires a divalent metal cation cofactor. Newly synthesized cardiolipins undergo remodeling, a process carried out by the enzyme tafazzin. A mutated tafazzin gene disrupts this post-synthetic remodeling and causes Barth syndrome (BTHS), an X-linked human disease (PMID: 16973164). BTHS patients seem to lack acyl specificity and consequently, many potential cardiolipin species can exist (PMID: 16226238).

Proteins:
Phosphatidate cytidylyltransferase 2 (CDS2, O95674); Cardiolipin synthase (CRLS1, Q9UJA2); CDP-diacylglycerol--glycerol-3-phosphate 3-phosphatidyltransferase, mitochondrial (PGS1, Q32NB8); Glycerol-3-phosphate acyltransferase 1, mitochondrial (GPAM, Q9HCL2); Glycerol-3-phosphate dehydrogenase [NAD(+)], cytoplasmic (GPD1, P21695); Phosphatidylglycerophosphatase and protein-tyrosine phosphatase 1 (PTPMT1, Q8WUK0); 1-acyl-sn-glycerol-3-phosphate acyltransferase epsilon (AGPAT5, Q9NUQ2)

Metabolites:
CDP-DG(i-13:0/i-19:0); CDP-DG(i-16:0/i-22:0); CL(i-13:0/i-19:0/i-16:0/i-22:0); Coenzyme A; Cytidine monophosphate; Cytidine triphosphate; Dihydroxyacetone phosphate; Glycerol 3-phosphate; Hydrogen Ion; Isononadecanoyl-CoA; Isotridecanoyl-CoA; LPA(i-13:0/0:0); NAD; NADH; PA(i-13:0/i-19:0); PG(i-13:0/i-19:0); PGP(i-13:0/i-19:0); Phosphate; Pyrophosphate; Water

Steps:
1. NADH + Dihydroxyacetone phosphate + Hydrogen Ion => NAD + Glycerol 3-phosphate; catalysed by Glycerol-3-phosphate dehydrogenase [NAD(+)], cytoplasmic (GPD1)
2. Isotridecanoyl-CoA + Glycerol 3-phosphate => Coenzyme A + LPA(i-13:0/0:0); catalysed by Glycerol-3-phosphate acyltransferase 1, mitochondrial (GPAM)
3. LPA(i-13:0/0:0) + Isononadecanoyl-CoA => Coenzyme A + PA(i-13:0/i-19:0); catalysed by 1-acyl-sn-glycerol-3-phosphate acyltransferase epsilon (AGPAT5)
4. Cytidine triphosphate + PA(i-13:0/i-19:0) => CDP-DG(i-13:0/i-19:0) + Pyrophosphate; catalysed by Phosphatidate cytidylyltransferase 2 (CDS2); EC 2.7.7.41
5. CDP-DG(i-13:0/i-19:0) + Glycerol 3-phosphate => PGP(i-13:0/i-19:0) + Cytidine monophosphate; catalysed by CDP-diacylglycerol--glycerol-3-phosphate 3-phosphatidyltransferase, mitochondrial (PGS1); EC 2.7.8.5
6. PGP(i-13:0/i-19:0) + Water => PG(i-13:0/i-19:0) + Phosphate; catalysed by Phosphatidylglycerophosphatase and protein-tyrosine phosphatase 1 (PTPMT1)
7. CDP-DG(i-16:0/i-22:0) + PG(i-13:0/i-19:0) => CL(i-13:0/i-19:0/i-16:0/i-22:0) + Cytidine monophosphate; catalysed by Cardiolipin synthase (CRLS1)

Linked pathways:
Glycolysis via Dihydroxyacetone phosphate

References:
PMID 16678169, PMID 21173190, PMID 22409430, PMID 18238778, PMID 16460752, PMID 24549054, PMID 7772607, PMID 14702039, PMID 17974005